Cardiolipin Biosynthesis CL(8:0/15:0/i-16:0/i-22:0) (PW316689)

Organism: Mus musculus
Category: Metabolic
Propagated by homology from PW233637

Description
Cardiolipin (CL) is an important component of the inner mitochondrial membrane where it constitutes about 20% of the total lipid composition. It is essential for the optimal function of numerous enzymes that are involved in mitochondrial energy metabolism (Wikipedia). Cardiolipin biosynthesis occurs mainly in the mitochondria, but there also exists an alternative synthesis route for CDP-diacylglycerol that takes place in the endoplasmic reticulum. This second route may supplement this pathway. All membrane-localized enzymes are coloured dark green in the image. First, dihydroxyacetone phosphate (or glycerone phosphate) from glycolysis is used by the cytosolic enzyme glycerol-3-phosphate dehydrogenase [NAD(+)] to synthesize sn-glycerol 3-phosphate. Second, the mitochondrial outer membrane enzyme glycerol-3-phosphate acyltransferase esterifies an acyl-group to the sn-1 position of sn-glycerol 3-phosphate to form 1-acyl-sn-glycerol 3-phosphate (lysophosphatidic acid or LPA). Third, the enzyme 1-acyl-sn-glycerol-3-phosphate acyltransferase converts LPA into phosphatidic acid (PA or 1,2-diacyl-sn-glycerol 3-phosphate) by esterifying an acyl-group to the sn-2 position of the glycerol backbone. PA is then transferred to the inner mitochondrial membrane to continue cardiolipin synthesis. Fourth, magnesium-dependent phosphatidate cytidylyltransferase catalyzes the conversion of PA into CDP-diacylglycerol. Fifth, CDP-diacylglycerol--glycerol-3-phosphate 3-phosphatidyltransferase synthesizes phosphatidylglycerophosphate (PGP). Sixth, phosphatidylglycerophosphatase and protein-tyrosine phosphatase dephosphorylates PGP to form phosphatidylglycerol (PG). Last, cardiolipin synthase catalyzes the synthesis of cardiolipin by transferring a phosphatidyl group from a second CDP-diacylglycerol to PG. It requires a divalent metal cation cofactor.

Reactions among these elements
1. Dihydroxyacetone phosphate + NADH => Glycerol 3-phosphate + NAD; enzyme: Glycerol-3-phosphate dehydrogenase [NAD(+)], cytoplasmic (Gpd1)
2. Octanoyl-CoA + Glycerol 3-phosphate => Coenzyme A + LysoPA(8:0/0:0); enzyme: Glycerol-3-phosphate acyltransferase (Gpam)
3. LysoPA(8:0/0:0) + Pentadecanoyl-CoA => Coenzyme A + PA(8:0/15:0); enzyme: 1-Acyl-sn-glycerol-3-phosphate acyltransferase epsilon

Proteins
Glycerol-3-phosphate dehydrogenase [NAD(+)], cytoplasmic (Gpd1, P13707); Glycerol-3-phosphate dehydrogenase [NAD(+)], cytoplasmic (Gpd1, Q5DTS5); 1-Acyl-sn-glycerol-3-phosphate acyltransferase epsilon (Agpat5, Q9D1E8); 1-acyl-sn-glycerol-3-phosphate acyltransferase epsilon (Agpat5, Q8CGN6); Phosphatidate cytidylyltransferase 2 (Cds2, Q99L43); Phosphatidate cytidylyltransferase 2 (Cds2, Q6NSU1); CDP-diacylglycerol--glycerol-3-phosphate 3-phosphatidyltransferase, mitochondrial (Pgs1, Q8BHF7); CDP-diacylglycerol--glycerol-3-phosphate 3-phosphatidyltransferase, mitochondrial (Pgs1, Q8R4R7); Phosphatidylglycerophosphatase and protein-tyrosine phosphatase 1 (Ptpmt1, Q66GT5); Phosphatidylglycerophosphatase and protein-tyrosine phosphatase 1 (Ptpmt1, Q9D622); Glycerol-3-phosphate acyltransferase; Cardiolipin synthase

Genes in the diagram
Gpam, Crls1

Metabolites
CDP-DG(i-16:0/i-22:0); Coenzyme A; Cytidine monophosphate; Cytidine triphosphate; Dihydroxyacetone phosphate; Glycerol 3-phosphate; Hydrogen Ion; LysoPA(8:0/0:0); NAD; NADH; Octanoyl-CoA; PA(8:0/15:0); Pentadecanoyl-CoA; PG(16:0/16:0); Phosphate; Pyrophosphate; Water